Ubiquinone and other terpenoid-quinone biosynthesis in Prevotella sp. P5-50
Subsystem of 2024217.0 (lanl/friendlyNets), a genome-scale metabolic model of Prevotella sp. P5-50. It holds 12 reactions and 11 genes.
The model file names no subsystems; reactions are grouped by the subsystem or pathway that their identifiers have in BiGG, VMH, KEGG or MetaCyc, so a group may be only a fragment of its pathway.

1. L-Tyrosine:2-oxoglutarate aminotransferase (rxn00527_c0), EC 2.6.1.1, 2.6.1.5, 2.6.1.57
   2-Oxoglutarate + L-Tyrosine <-> L-Glutamate + p-hydroxyphenylpyruvate  (cytosol)
   Genes: WP_094436303.1 or WP_094436303.1 or WP_094389602.1 or WP_094435207.1 or WP_094436303.1 or WP_094391234.1 or WP_094435346.1

2. Chorismate hydroxymutase (rxn01258_c0), EC 5.4.4.2, 5.4.99.6
   Chorismate <-> Isochorismate  (cytosol)
   Genes: WP_094391101.1 or WP_094391101.1

3. 2-succinyl-5-enolpyruvyl-6-hydroxy-3-cyclohexene-1-carboxylate synthase (rxn11702_c0), EC 2.2.1.9
   Isochorismate + 2-Oxoglutarate + H+ -> 2-Succinyl-5-enolpyruvyl-6-hydroxy-3-cyclohexene-1-carboxylate + CO2  (cytosol)
   Genes: WP_094436700.1

4. 2-succinyl-6-hydroxy-2,4-cyclohexadiene-1-carboxylate synthase (rxn11703_c0), EC 4.2.99.20
   2-Succinyl-5-enolpyruvyl-6-hydroxy-3-cyclohexene-1-carboxylate -> Pyruvate + SHCHC  (cytosol)

5. (1R,6R)-6-hydroxy-2-succinylcyclohexa-2,4-diene-1-carboxylate hydrolyase (2-succinylbenzoate-forming) (rxn02832_c0), EC 4.2.1.113
   SHCHC -> H2O + Succinylbenzoate  (cytosol)
   Genes: WP_094434051.1

6. O-Succinylbenzoate:CoA ligase (AMP-forming) (rxn02831_c0), EC 6.2.1.26
   Succinylbenzoate + ATP + CoA -> PPi + AMP + H+ + Succinylbenzoyl-CoA  (cytosol)
   Genes: WP_094434052.1

7. 4-(2-carboxyphenyl)-4-oxobutanoyl-CoA dehydratase (cyclizing) (rxn05024_c0), EC 4.1.3.36
   H+ + Succinylbenzoyl-CoA -> 1,4-Dihydroxy-2-naphthoyl-CoA + H2O  (cytosol)
   Genes: WP_094390898.1

8. chorismate pyruvate-lyase (4-hydroxybenzoate-forming) (rxn00966_c0), EC 4.1.3.40
   Chorismate -> 4-Hydroxybenzoate + Pyruvate  (cytosol)

9. all-trans-octaprenyl-diphosphate:4-hydroxybenzoate 3-octaprenyltransferase (rxn03893_c0), EC 2.5.1.-, 2.5.1.39
   4-Hydroxybenzoate + Farnesylfarnesylgeraniol -> 3-Octaprenyl-4-hydroxybenzoate + PPi + H+  (cytosol)

10. rxn03396 (rxn03396_c0), EC 1.14.13.-
   2-Octaprenyl-6-methoxyphenol + NADPH + O2 -> H2O + NADP + H+ + 2-Octaprenyl-6-methoxy-1,4-benzoquinone  (cytosol)

11. rxn03397_c0, EC 2.1.1.201
   2-Octaprenyl-6-methoxy-1,4-benzoquinone + S-Adenosyl-L-methionine -> 2-Octaprenyl-3-methyl-6-methoxy-1,4-benzoquinone + S-Adenosyl-homocysteine + H+  (cytosol)
   Genes: WP_094390927.1

12. 2-Octaprenyl-3-methyl-6-methoxy-1,4-benzoquinone ,NADPH2:oxygen oxidoreductase (rxn04139_c0), EC 1.14.13.-
   NADPH + O2 + H+ + 2-Octaprenyl-3-methyl-6-methoxy-1,4-benzoquinone -> 2-Octaprenyl-3-methyl-5-hydroxy-6-methoxy-1,4-benzoquinone + H2O + NADP  (cytosol)

Genes: WP_094390927.1, WP_094436303.1, WP_094389602.1, WP_094435207.1, WP_094391234.1, WP_094435346.1, WP_094436700.1, WP_094390898.1, WP_094434052.1, WP_094391101.1, WP_094434051.1